Naphthalene degradation in Acinetobacter sp OIFC021
Subsystem of AGORA2 Acinetobacter sp OIFC021, a genome-scale metabolic model of Acinetobacter sp OIFC021, version 2.01. It holds 4 reactions and 2 genes.

1. salicylate,NADH:oxygen oxidoreductase, EC 1.14.13.1
   4-Hydroxymethylsalicylate + 2 H+ + NADH + O2 → 4-Hydroxymethylcatechol + CO2 + H2O + NAD+  (cytosol)
   Genes: ACIN5021_RS22215

2. salicylate,NADH:oxygen oxidoreductase, EC 1.14.13.1
   2 H+ + m-Cresotic acid + NADH + O2 → 4-Methylcatechol + CO2 + H2O + NAD+  (cytosol)
   Genes: ACIN5021_RS22215

3. Acetyl-CoA:acetoacetyl-CoA transferase, alpha subunit (EC 2.8.3.8), EC 2.8.3.-
   Naphthyl-2-methyl-succinic acid + Succinyl-CoA ⇌ Naphthyl-2-methyl-succinyl-CoA + Succinate  (cytosol)
   Genes: ACIN5021_RS11820 and unknown gene

4. salicylate,NADH:oxygen oxidoreductase, EC 1.14.13.1
   3-Methylsalicylate + 2 H+ + NADH + O2 → 3-Methylcatechol + CO2 + H2O + NAD+  (cytosol)
   Genes: ACIN5021_RS22215

Genes: ACIN5021_RS22215, ACIN5021_RS11820